One subsystem of EMBL GEMs Peptostreptococcus russellii Calf135, a genome-scale metabolic model of Peptostreptococcus russellii Calf135: 4 reactions and 3 genes.
The model file names no subsystems; reactions are grouped by the subsystem or pathway that their identifiers have in BiGG, VMH, KEGG or MetaCyc, so a group may be only a fragment of its pathway.

- L-Malate + NAD+ → CO2 + NADH + Pyruvate in the cytosol. Malic enzyme (NAD) (EC 1.1.1.39), encoded by WP_091975561.1.
- L-Malate + NADP+ → CO2 + NADPH + Pyruvate in the cytosol. Malic enzyme (NADP) (EC 1.1.1.40), encoded by WP_091975561.1.
- H2O + Diphosphate → H+ + 2 Phosphate in the cytosol. Inorganic diphosphatase (EC 3.6.1.1), encoded by WP_091974871.1 or WP_091975020.1.
- H2O + Inorganic triphosphate → H+ + Phosphate + Diphosphate in the cytosol. Inorganic triphosphatase (EC 3.6.1.25), encoded by WP_091975020.1.

Subsystem: Anaplerotic Reactions